Organism: Homo sapiens
Category: Metabolic

## Description
A triglyceride (TG, triacylglycerol, TAG, or triacylglyceride) is an ester derived from glycerol and three fatty acids. Triglycerides are the main constituents of body fat in humans and other animals, as well as vegetable fat. They are also present in the blood to enable the bidirectional transference of adipose fat and blood glucose from the liver, and are a major component of human skin oils. (Wikipedia) De novo biosynthesis of triglycerides is also known as the phosphatidic acid pathway, and it is mainly associated with the liver and adipose tissue. All membrane-localized enzymes are coloured dark green in the image. First, dihydroxyacetone phosphate (or glycerone phosphate) from glycolysis is used by the cytosolic enzyme glycerol-3-phosphate dehydrogenase [NAD(+)] to synthesize sn-glycerol 3-phosphate. Second, the mitochondrial outer membrane enzyme glycerol-3-phosphate acyltransferase esterifies an acyl-group to the sn-1 position of sn-glycerol 3-phosphate to form 1-acyl-sn-glycerol 3-phosphate (lysophosphatidic acid or LPA). The next three steps are localized to the endoplasmic reticulum membrane. The enzyme 1-acyl-sn-glycerol-3-phosphate acyltransferase converts LPA into phosphatidic acid (1,2-diacyl-sn-glycerol 3-phosphate) by esterifying an acyl-group to the sn-2 position of the glycerol backbone. Next, magnesium-dependent phosphatidate phosphatase catalyzes the conversion of phosphatidic acid into diacylglycerol. Last, the enzyme diacylglycerol O-acyltransferase synthesizes triacylglycerol from diacylglycerol and a fatty acyl-CoA.

## Steps
1. NADH + Dihydroxyacetone phosphate + Hydrogen Ion => NAD + Glycerol 3-phosphate; enzyme: Glycerol-3-phosphate dehydrogenase [NAD(+)], cytoplasmic (GPD1)
2. Eicosanoyl-CoA + Glycerol 3-phosphate => Coenzyme A + LPA(20:0/0:0); enzyme: Glycerol-3-phosphate acyltransferase 1, mitochondrial (GPAM)
3. Anteisotridecanoyl-CoA + LPA(20:0/0:0) => Coenzyme A + PA(20:0/a-13:0); enzyme: 1-acyl-sn-glycerol-3-phosphate acyltransferase alpha (AGPAT1)
4. PA(20:0/a-13:0) + Water => Phosphate + DG(20:0/a-13:0/0:0); enzyme: Phosphatidate phosphatase LPIN1 (LPIN1)
5. Heneicosanoyl-CoA + DG(20:0/a-13:0/0:0) => Coenzyme A + TG(20:0/a-13:0/21:0); enzyme: Diacylglycerol O-acyltransferase 1 (DGAT1)

## Linked pathways
Glycolysis via Dihydroxyacetone phosphate

## Proteins
Glycerol-3-phosphate acyltransferase 1, mitochondrial (GPAM, Q9HCL2); Glycerol-3-phosphate dehydrogenase [NAD(+)], cytoplasmic (GPD1, P21695); 1-acyl-sn-glycerol-3-phosphate acyltransferase alpha (AGPAT1, Q99943); Diacylglycerol O-acyltransferase 1 (DGAT1, O75907); Phosphatidate phosphatase LPIN1 (LPIN1, Q14693)

## Metabolites
Anteisotridecanoyl-CoA; Coenzyme A; DG(20:0/a-13:0/0:0); Dihydroxyacetone phosphate; Eicosanoyl-CoA; Glycerol 3-phosphate; Heneicosanoyl-CoA; Hydrogen Ion; LPA(20:0/0:0); NAD; NADH; PA(20:0/a-13:0); Phosphate; TG(20:0/a-13:0/21:0); Water

## References
PMID 18238778, PMID 21873652, PMID 16214399, PMID 8944226, PMID 24549054, PMID 7772607, PMID 14702039, PMID 17974005

Pathway: De Novo Triacylglycerol Biosynthesis TG(20:0/a-13:0/21:0) (SMP0033934, PW034836)